# Fatty acid biosynthesis - Wolbachia endosymbiont of Drosophila simulans wNo
KEGG pathway wed00061
Organism: Wolbachia endosymbiont of Drosophila simulans wNo (Prokaryotes > Bacteria > Alphaproteobacteria > Wolbachia)
Genes are placed on KEGG's reference pathway by orthology. The organism may not use every step.
Class: Metabolism > Lipid metabolism

[Fatty acid biosynthesis, elongation (module M00083, complete in this genome)]
1) Acetyl-[acyl-carrier protein] + Malonyl-[acyl-carrier protein] => Acetoacetyl-[acp]. Acetyl-[acyl-carrier protein] + Malonyl-[acyl-carrier protein] <=> Acetoacetyl-[acp] + CO2 + Acyl-carrier protein (R04355, EC 2.3.1.179). Catalysed by 3-oxoacyl-[acyl-carrier-protein] synthase II: fabF (wNo_04200).
2) Acetoacetyl-[acp] <=> (3R)-3-Hydroxybutanoyl-[acyl-carrier protein]. (3R)-3-Hydroxybutanoyl-[acyl-carrier protein] + NADP+ <=> Acetoacetyl-[acp] + NADPH + H+ (R04533, EC 1.1.1.100). Catalysed by 3-oxoacyl-[acyl-carrier protein] reductase: fabG (wNo_08540).
3) (3R)-3-Hydroxybutanoyl-[acyl-carrier protein] <=> But-2-enoyl-[acyl-carrier protein]. (3R)-3-Hydroxybutanoyl-[acyl-carrier protein] <=> But-2-enoyl-[acyl-carrier protein] + H2O (R04428, EC 4.2.1.59). Catalysed by 3-hydroxyacyl-[acyl-carrier-protein] dehydratase: fabZ (wNo_07590).
4) But-2-enoyl-[acyl-carrier protein] <=> Butyryl-[acp]. Butyryl-[acp] + NAD+ <=> But-2-enoyl-[acyl-carrier protein] + NADH + H+ (R04429, EC 1.3.1.9). Catalysed by enoyl-[acyl-carrier protein] reductase I: fabI (wNo_00550); enoyl-[acyl-carrier protein] reductase II: fabK (wNo_03290). Alternatively: Butyryl-[acp] + NADP+ <=> But-2-enoyl-[acyl-carrier protein] + NADPH + H+ (R04430, EC 1.3.1.10). Catalysed by enoyl-[acyl-carrier protein] reductase I: fabI.
5) Butyryl-[acp] + Malonyl-[acyl-carrier protein] => 3-Oxohexanoyl-[acp]. Butyryl-[acp] + Malonyl-[acyl-carrier protein] <=> 3-Oxohexanoyl-[acp] + CO2 + Acyl-carrier protein (R04952, EC 2.3.1.179). Catalysed by 3-oxoacyl-[acyl-carrier-protein] synthase II: fabF.
6) 3-Oxohexanoyl-[acp] <=> (3R)-3-Hydroxyhexanoyl-[acyl-carrier protein]. (3R)-3-Hydroxyhexanoyl-[acyl-carrier protein] + NADP+ <=> 3-Oxohexanoyl-[acp] + NADPH + H+ (R04953, EC 1.1.1.100). Catalysed by 3-oxoacyl-[acyl-carrier protein] reductase: fabG.
7) (3R)-3-Hydroxyhexanoyl-[acyl-carrier protein] <=> trans-Hex-2-enoyl-[acp]. (3R)-3-Hydroxyhexanoyl-[acyl-carrier protein] <=> trans-Hex-2-enoyl-[acp] + H2O (R04954, EC 4.2.1.59). Catalysed by 3-hydroxyacyl-[acyl-carrier-protein] dehydratase: fabZ.
8) trans-Hex-2-enoyl-[acp] <=> Hexanoyl-[acp]. Hexanoyl-[acp] + NAD+ <=> trans-Hex-2-enoyl-[acp] + NADH + H+ (R04955, EC 1.3.1.9). Catalysed by enoyl-[acyl-carrier protein] reductase I: fabI; enoyl-[acyl-carrier protein] reductase II: fabK. Alternatively: Hexanoyl-[acp] + NADP+ <=> trans-Hex-2-enoyl-[acp] + NADPH + H+ (R04956, EC 1.3.1.10). Catalysed by enoyl-[acyl-carrier protein] reductase I: fabI.
9) Hexanoyl-[acp] + Malonyl-[acyl-carrier protein] => 3-Oxooctanoyl-[acp]. Hexanoyl-[acp] + Malonyl-[acyl-carrier protein] <=> 3-Oxooctanoyl-[acp] + CO2 + Acyl-carrier protein (R04957, EC 2.3.1.179). Catalysed by 3-oxoacyl-[acyl-carrier-protein] synthase II: fabF.
10) 3-Oxooctanoyl-[acp] <=> (3R)-3-Hydroxyoctanoyl-[acyl-carrier protein]. (3R)-3-Hydroxyoctanoyl-[acyl-carrier protein] + NADP+ <=> 3-Oxooctanoyl-[acp] + NADPH + H+ (R04536, EC 1.1.1.100). Catalysed by 3-oxoacyl-[acyl-carrier protein] reductase: fabG.
11) (3R)-3-Hydroxyoctanoyl-[acyl-carrier protein] <=> trans-Oct-2-enoyl-[acp]. (3R)-3-Hydroxyoctanoyl-[acyl-carrier protein] <=> trans-Oct-2-enoyl-[acp] + H2O (R04537, EC 4.2.1.59). Catalysed by 3-hydroxyacyl-[acyl-carrier-protein] dehydratase: fabZ.
12) trans-Oct-2-enoyl-[acp] <=> Octanoyl-[acp]. Octanoyl-[acp] + NAD+ <=> trans-Oct-2-enoyl-[acp] + NADH + H+ (R04958, EC 1.3.1.9). Catalysed by enoyl-[acyl-carrier protein] reductase I: fabI; enoyl-[acyl-carrier protein] reductase II: fabK. Alternatively: Octanoyl-[acp] + NADP+ <=> trans-Oct-2-enoyl-[acp] + NADPH + H+ (R04959, EC 1.3.1.10). Catalysed by enoyl-[acyl-carrier protein] reductase I: fabI.
13) Octanoyl-[acp] + Malonyl-[acyl-carrier protein] => 3-Oxodecanoyl-[acp]. Octanoyl-[acp] + Malonyl-[acyl-carrier protein] <=> 3-Oxodecanoyl-[acp] + CO2 + Acyl-carrier protein (R04960, EC 2.3.1.179). Catalysed by 3-oxoacyl-[acyl-carrier-protein] synthase II: fabF.
14) 3-Oxodecanoyl-[acp] <=> (3R)-3-Hydroxydecanoyl-[acyl-carrier protein]. (3R)-3-Hydroxydecanoyl-[acyl-carrier protein] + NADP+ <=> 3-Oxodecanoyl-[acp] + NADPH (R04534, EC 1.1.1.100). Catalysed by 3-oxoacyl-[acyl-carrier protein] reductase: fabG.
15) (3R)-3-Hydroxydecanoyl-[acyl-carrier protein] <=> trans-Dec-2-enoyl-[acp]. (3R)-3-Hydroxydecanoyl-[acyl-carrier protein] <=> trans-Dec-2-enoyl-[acp] + H2O (R04535, EC 4.2.1.59). Catalysed by 3-hydroxyacyl-[acyl-carrier-protein] dehydratase: fabZ.
16) trans-Dec-2-enoyl-[acp] <=> Decanoyl-[acp]. Decanoyl-[acp] + NAD+ <=> trans-Dec-2-enoyl-[acp] + NADH + H+ (R04961, EC 1.3.1.9). Catalysed by enoyl-[acyl-carrier protein] reductase I: fabI; enoyl-[acyl-carrier protein] reductase II: fabK. Alternatively: Decanoyl-[acp] + NADP+ <=> trans-Dec-2-enoyl-[acp] + NADPH + H+ (R04962, EC 1.3.1.10). Catalysed by enoyl-[acyl-carrier protein] reductase I: fabI.
17) Decanoyl-[acp] + Malonyl-[acyl-carrier protein] => 3-Oxododecanoyl-[acp]. Decanoyl-[acp] + Malonyl-[acyl-carrier protein] <=> 3-Oxododecanoyl-[acp] + CO2 + Acyl-carrier protein (R04963, EC 2.3.1.179). Catalysed by 3-oxoacyl-[acyl-carrier-protein] synthase II: fabF.
18) 3-Oxododecanoyl-[acp] <=> (3R)-3-Hydroxydodecanoyl-[acyl-carrier protein]. (3R)-3-Hydroxydodecanoyl-[acyl-carrier protein] + NADP+ <=> 3-Oxododecanoyl-[acp] + NADPH + H+ (R04964, EC 1.1.1.100). Catalysed by 3-oxoacyl-[acyl-carrier protein] reductase: fabG.
19) (3R)-3-Hydroxydodecanoyl-[acyl-carrier protein] <=> trans-Dodec-2-enoyl-[acp]. (3R)-3-Hydroxydodecanoyl-[acyl-carrier protein] <=> trans-Dodec-2-enoyl-[acp] + H2O (R04965, EC 4.2.1.59). Catalysed by 3-hydroxyacyl-[acyl-carrier-protein] dehydratase: fabZ.
20) trans-Dodec-2-enoyl-[acp] <=> Dodecanoyl-[acyl-carrier protein]. Dodecanoyl-[acyl-carrier protein] + NAD+ <=> trans-Dodec-2-enoyl-[acp] + NADH + H+ (R04724, EC 1.3.1.9). Catalysed by enoyl-[acyl-carrier protein] reductase I: fabI; enoyl-[acyl-carrier protein] reductase II: fabK. Alternatively: Dodecanoyl-[acyl-carrier protein] + NADP+ <=> trans-Dodec-2-enoyl-[acp] + NADPH + H+ (R04725, EC 1.3.1.10). Catalysed by enoyl-[acyl-carrier protein] reductase I: fabI.
21) Dodecanoyl-[acyl-carrier protein] + Malonyl-[acyl-carrier protein] => 3-Oxotetradecanoyl-[acp]. Dodecanoyl-[acyl-carrier protein] + Malonyl-[acyl-carrier protein] <=> 3-Oxotetradecanoyl-[acp] + CO2 + Acyl-carrier protein (R04726, EC 2.3.1.179). Catalysed by 3-oxoacyl-[acyl-carrier-protein] synthase II: fabF.
22) 3-Oxotetradecanoyl-[acp] <=> (3R)-3-Hydroxytetradecanoyl-[acyl-carrier protein]. (3R)-3-Hydroxytetradecanoyl-[acyl-carrier protein] + NADP+ <=> 3-Oxotetradecanoyl-[acp] + NADPH + H+ (R04566, EC 1.1.1.100). Catalysed by 3-oxoacyl-[acyl-carrier protein] reductase: fabG.
23) (3R)-3-Hydroxytetradecanoyl-[acyl-carrier protein] <=> trans-Tetradec-2-enoyl-[acp]. (3R)-3-Hydroxytetradecanoyl-[acyl-carrier protein] <=> trans-Tetradec-2-enoyl-[acp] + H2O (R04568, EC 4.2.1.59). Catalysed by 3-hydroxyacyl-[acyl-carrier-protein] dehydratase: fabZ.
24) trans-Tetradec-2-enoyl-[acp] <=> Tetradecanoyl-[acp]. Tetradecanoyl-[acp] + NAD+ <=> trans-Tetradec-2-enoyl-[acp] + NADH + H+ (R04966, EC 1.3.1.9). Catalysed by enoyl-[acyl-carrier protein] reductase I: fabI; enoyl-[acyl-carrier protein] reductase II: fabK. Alternatively: Tetradecanoyl-[acp] + NADP+ <=> trans-Tetradec-2-enoyl-[acp] + NADPH + H+ (R04967, EC 1.3.1.10). Catalysed by enoyl-[acyl-carrier protein] reductase I: fabI.
25) Tetradecanoyl-[acp] + Malonyl-[acyl-carrier protein] => 3-Oxohexadecanoyl-[acp]. Tetradecanoyl-[acp] + Malonyl-[acyl-carrier protein] <=> 3-Oxohexadecanoyl-[acp] + CO2 + Acyl-carrier protein (R04968, EC 2.3.1.179). Catalysed by 3-oxoacyl-[acyl-carrier-protein] synthase II: fabF.
26) 3-Oxohexadecanoyl-[acp] <=> (3R)-3-Hydroxypalmitoyl-[acyl-carrier protein]. (3R)-3-Hydroxypalmitoyl-[acyl-carrier protein] + NADP+ <=> 3-Oxohexadecanoyl-[acp] + NADPH + H+ (R04543, EC 1.1.1.100). Catalysed by 3-oxoacyl-[acyl-carrier protein] reductase: fabG.
27) (3R)-3-Hydroxypalmitoyl-[acyl-carrier protein] <=> trans-Hexadec-2-enoyl-[acp]. (3R)-3-Hydroxypalmitoyl-[acyl-carrier protein] <=> trans-Hexadec-2-enoyl-[acp] + H2O (R04544, EC 4.2.1.59). Catalysed by 3-hydroxyacyl-[acyl-carrier-protein] dehydratase: fabZ.
28) trans-Hexadec-2-enoyl-[acp] <=> Hexadecanoyl-[acp]. Hexadecanoyl-[acp] + NAD+ <=> trans-Hexadec-2-enoyl-[acp] + NADH + H+ (R04969, EC 1.3.1.9). Catalysed by enoyl-[acyl-carrier protein] reductase I: fabI; enoyl-[acyl-carrier protein] reductase II: fabK. Alternatively: Hexadecanoyl-[acp] + NADP+ <=> trans-Hexadec-2-enoyl-[acp] + NADPH + H+ (R04970, EC 1.3.1.10). Catalysed by enoyl-[acyl-carrier protein] reductase I: fabI.

[Fatty acid biosynthesis, initiation (module M00082, partly present)]
1) Acetyl-CoA <=> Malonyl-CoA. Reaction R00742. No gene is listed for this step.
2) Malonyl-CoA => Malonyl-[acyl-carrier protein]. Malonyl-CoA + Acyl-carrier protein <=> CoA + Malonyl-[acyl-carrier protein] (R01626, EC 2.3.1.39). Catalysed by [acyl-carrier-protein] S-malonyltransferase: fabD (wNo_02390).
3) From the substrate of step 1: Acetyl-CoA => Acetyl-[acyl-carrier protein]. Reaction R01624. No gene is listed for this step.
4) Acetyl-[acyl-carrier protein] + Malonyl-[acyl-carrier protein] => Acetoacetyl-[acp]. Reaction R04355 (fabF), as in step 1 of module M00083.
Alternative to steps 3-4: Acetyl-CoA + Malonyl-[acyl-carrier protein] => Acetoacetyl-[acp]. Acetyl-CoA + Malonyl-[acyl-carrier protein] <=> Acetoacetyl-[acp] + CoA + CO2 (R10707, EC 2.3.1.180). Catalysed by 3-oxoacyl-[acyl-carrier-protein] synthase III: fabH (wNo_07510).

[Further reactions]
Acyl-[acyl-carrier protein] + Malonyl-[acyl-carrier protein] => 3-Oxoacyl-[acyl-carrier protein]. Acyl-[acyl-carrier protein] + Malonyl-[acyl-carrier protein] <=> 3-Oxoacyl-[acyl-carrier protein] + CO2 + Acyl-carrier protein (R02768, EC 2.3.1.179). Catalysed by 3-oxoacyl-[acyl-carrier-protein] synthase II: fabF.
3-Oxoacyl-[acyl-carrier protein] <=> (3R)-3-Hydroxyacyl-[acyl-carrier protein]. (3R)-3-Hydroxyacyl-[acyl-carrier protein] + NADP+ <=> 3-Oxoacyl-[acyl-carrier protein] + NADPH + H+ (R02767, EC 1.1.1.100). Catalysed by 3-oxoacyl-[acyl-carrier protein] reductase: fabG.
(3R)-3-Hydroxyacyl-[acyl-carrier protein] <=> trans-2,3-Dehydroacyl-[acyl-carrier protein]. (3R)-3-Hydroxyacyl-[acyl-carrier protein] <=> trans-2,3-Dehydroacyl-[acyl-carrier protein] + H2O (R10208, EC 4.2.1.59). Catalysed by 3-hydroxyacyl-[acyl-carrier-protein] dehydratase: fabZ.
trans-2,3-Dehydroacyl-[acyl-carrier protein] <=> Acyl-[acyl-carrier protein]. Acyl-[acyl-carrier protein] + NAD+ <=> trans-2,3-Dehydroacyl-[acyl-carrier protein] + NADH + H+ (R01403, EC 1.3.1.9). Catalysed by enoyl-[acyl-carrier protein] reductase I: fabI; enoyl-[acyl-carrier protein] reductase II: fabK.
trans-2,3-Dehydroacyl-[acyl-carrier protein] <=> Acyl-[acyl-carrier protein]. Acyl-[acyl-carrier protein] + NADP+ <=> trans-2,3-Dehydroacyl-[acyl-carrier protein] + NADPH + H+ (R01404, EC 1.3.1.10). Catalysed by enoyl-[acyl-carrier protein] reductase I: fabI.
Hexadecanoyl-[acp] + Malonyl-[acyl-carrier protein] => 3-Oxostearoyl-[acp]. Hexadecanoyl-[acp] + Malonyl-[acyl-carrier protein] <=> 3-Oxostearoyl-[acp] + Acyl-carrier protein + CO2 (R07762, EC 2.3.1.179). Catalysed by 3-oxoacyl-[acyl-carrier-protein] synthase II: fabF.
3-Oxostearoyl-[acp] <=> (3R)-3-Hydroxyoctadecanoyl-[acyl-carrier protein]. 3-Oxostearoyl-[acp] + NADPH + H+ <=> (3R)-3-Hydroxyoctadecanoyl-[acyl-carrier protein] + NADP+ (R07763, EC 1.1.1.100). Catalysed by 3-oxoacyl-[acyl-carrier protein] reductase: fabG.
(3R)-3-Hydroxyoctadecanoyl-[acyl-carrier protein] <=> (2E)-Octadecenoyl-[acp]. (3R)-3-Hydroxyoctadecanoyl-[acyl-carrier protein] <=> (2E)-Octadecenoyl-[acp] + H2O (R07764, EC 2.3.1.-, 4.2.1.-). Catalysed by 3-hydroxyacyl-[acyl-carrier-protein] dehydratase: fabZ.
(2E)-Octadecenoyl-[acp] <=> Octadecanoyl-[acyl-carrier protein]. (2E)-Octadecenoyl-[acp] + NADH + H+ <=> Octadecanoyl-[acyl-carrier protein] + NAD+ (R07765, EC 1.3.1.9). Catalysed by enoyl-[acyl-carrier protein] reductase I: fabI; enoyl-[acyl-carrier protein] reductase II: fabK.

[Other genes on the map]
acpP (wNo_04190): Acyl carrier protein [K02078]

[Modules complete in this genome]
Fatty acid biosynthesis, elongation (M00083)
